One subsystem of Model Exported from COBRA Toolbox (27410/group-assingment-team-10), a genome-scale metabolic model of Yarrowia lipolytica CLIB122: 5 reactions and 7 genes.

1. fructose 1 phosphate kinase, EC 2.7.1.56
   ATP + D Fructose 1 phosphate => ADP + D Fructose 1 6 bisphosphate + H  (cytoplasm)

2. mannose 1 phosphate guanylyltransferase, EC 2.7.7.13
   GTP + H + D Mannose 1 phosphate => GDP D mannose + Diphosphate  (cytoplasm)
   Genes: YALI0E15125g and YALI0C06490g

3. phosphomannomutase, EC 5.4.2.8
   D Mannose 1 phosphate <=> D Mannose 6 phosphate  (cytoplasm)
   Genes: YALI0D13112g

4. mannose 6 phosphate isomerase, EC 5.3.1.8
   D Mannose 6 phosphate <=> D Fructose 6 phosphate  (cytoplasm)
   Genes: YALI0B18348g

5. 6 phosphofructo 2 kinase, EC 2.7.1.105
   ATP + D Fructose 6 phosphate => ADP + D Fructose 2 6 bisphosphate + H  (cytoplasm)
   Genes: YALI0D21010g or YALI0E17633g or YALI0F27885g

Subsystem: Fructose and Mannose Metabolism